Nitrogen metabolism in an organism or community that the file does not name
Subsystem of Pseudomonas_GM17_pacbio.gbk_genome_proteins_newids (pranjan77/syncom_tests), a genome-scale metabolic model of an organism or community that the file does not name. It holds 3 reactions and 1 gene.
The model file names no subsystems; reactions are grouped by the subsystem or pathway that their identifiers have in BiGG, VMH, KEGG or MetaCyc, so a group may be only a fragment of its pathway.

1. Carbamate kinase, EC 2.7.2.2
   ATP + CO2 + Ammonium ⇌ ADP + Carbamoyl phosphate + 2 H+  (cytosol)
   Genes: Pseudomonas_GM17_pacbio_PROKKA_05220

2. Glutamate dehydrogenase (NAD), EC 1.4.1.2, 1.4.1.3, 1.4.1.4
   L-Glutamate + H2O + NAD+ ⇌ 2-Oxoglutarate + 2 H+ + NADH + Ammonia  (cytosol)

3. Nitrate reductase (Cytochrome c) periplasmic
   2 Ferrocytochrome C [cytosol] + 4 H+ [cytosol] + Nitrate [cytosol] → 2 Ferricytochrome c [cytosol] + H2O [cytosol] + 2 H+ [periplasm] + Nitrite [cytosol]